One subsystem of 2047.689 (emmamglass/PATHGENN), a genome-scale metabolic model of Rothia dentocariosa: 4 reactions and 3 genes.
The model file names no subsystems; reactions are grouped by the subsystem or pathway that their identifiers have in BiGG, VMH, KEGG or MetaCyc, so a group may be only a fragment of its pathway.
Gene identifiers with a prefix, such as bur:Bcep18194_B2855, appear to be sequence matches in KEGG and can belong to other species.

- Pyridoxol + NADP <=> Pyridoxal + NADPH + H+ in the cytosol. PYRIDOXINE-4-DEHYDROGENASE-RXN (EC 1.1.1.65), encoded by bur:Bcep18194_B2855.
- 4-(Phosphonooxy)-threonine + H2O => 4-Hydroxy-L-threonine + Phosphate in the cytosol. O-Phospho-4-hydroxy-L-threonine phospho-lyase (adding water) (EC 4.2.3.1), encoded by rdn:HMPREF0733_11707.
- NAD + 4-(Phosphonooxy)-threonine <=> 2-Amino-3-oxo-4-phosphonooxybutyrate + NADH + H+ in the cytosol. NAD-dependent threonine 4-phosphate dehydrogenase (EC 1.1.1.262), encoded by rhj:HZY79_12550.
- H+ + 2-Amino-3-oxo-4-phosphonooxybutyrate => 3-Amino-2-oxopropyl phosphate + CO2 in the cytosol. rxn05116, encoded by rhj:HZY79_12550.

Subsystem: Vitamin B6 metabolism